# Galactose metabolism - Bacillus thuringiensis serovar kurstaki HD-1
KEGG pathway bthi00052
Organism: Bacillus thuringiensis serovar kurstaki HD-1 (Prokaryotes > Bacteria > Bacilli > Bacillus)
The steps and any description are KEGG's general ones. This genome's genes are matched to them by orthology.
Class: Metabolism > Carbohydrate metabolism

Reactions
UDP-alpha-D-galactose <=> UDP-glucose. UDP-glucose <=> UDP-alpha-D-galactose (R00291, EC 5.1.3.2). Catalysed by UDP-glucose 4-epimerase: BTK_02930, BTK_01770, BTK_28920.
D-Tagatose 6-phosphate <=> D-Tagatose 1,6-bisphosphate. D-Tagatose 6-phosphate + ATP <=> D-Tagatose 1,6-bisphosphate + ADP (R03236, EC 2.7.1.11). Catalysed by 6-phosphofructokinase 1: BTK_24135.
D-Tagatose 6-phosphate <=> D-Tagatose 1,6-bisphosphate. CTP + D-Tagatose 6-phosphate <=> CDP + D-Tagatose 1,6-bisphosphate (R03237, EC 2.7.1.11). Catalysed by 6-phosphofructokinase 1: BTK_24135.
D-Tagatose 6-phosphate <=> D-Tagatose 1,6-bisphosphate. UTP + D-Tagatose 6-phosphate <=> UDP + D-Tagatose 1,6-bisphosphate (R03238, EC 2.7.1.11). Catalysed by 6-phosphofructokinase 1: BTK_24135.
D-Tagatose 6-phosphate <=> D-Tagatose 1,6-bisphosphate. ITP + D-Tagatose 6-phosphate <=> IDP + D-Tagatose 1,6-bisphosphate (R03239, EC 2.7.1.11). Catalysed by 6-phosphofructokinase 1: BTK_24135.
alpha-D-Glucose <=> alpha-D-Glucose 6-phosphate. ATP + alpha-D-Glucose <=> ADP + alpha-D-Glucose 6-phosphate (R01786, EC 2.7.1.2). Catalysed by glucokinase: BTK_22505.
Sucrose => D-Glucose + D-Fructose. Sucrose + H2O <=> D-Fructose + D-Glucose (R00801, EC 3.2.1.10, 3.2.1.20). Catalysed by oligo-1,6-glucosidase: BTK_21175; alpha-glucosidase: BTK_02555.
D-Glucose 1-phosphate <=> UDP-glucose. UTP + D-Glucose 1-phosphate <=> Diphosphate + UDP-glucose (R00289, EC 2.7.7.9). Catalysed by UTP--glucose-1-phosphate uridylyltransferase: BTK_27915, BTK_25725.
D-Glucose 1-phosphate <=> alpha-D-Glucose 6-phosphate (R00959, EC 5.4.2.2). Catalysed by phosphoglucomutase: BTK_25730.
